Phenylalanine, tyrosine and tryptophan biosynthesis in Lactobacillus reuteri (strain DSM 20016)
Subsystem of Path2Models BMID000000141429, a genome-scale metabolic model of Lactobacillus reuteri (strain DSM 20016). It holds 2 reactions and 1 gene.
The model assigns no subsystems; reactions are grouped by the KEGG pathway of their KEGG reaction, so a group may be only a fragment of its pathway. Arrows are two-way because the pipeline did not curate directions.

reaction | equation | compartment | EC | gene rule | PMID
MNXR32168_i: L-Phenylalanine:2-oxoglutarate aminotransferase | 2-oxoglutarate + L-phenylalanine ⇌ keto-phenylpyruvate + L-glutamate | intracellular | 2.6.1.1, 2.6.1.24, 2.6.1.42, 2.6.1.5, 2.6.1.57, 2.6.1.58, 2.6.1.60, 2.6.1.7, 2.6.1.9 | MetaCyc_GC7Y_46_MONOMER | -
MNXR32524_i: L-tyrosine:2-oxoglutarate aminotransferase | 2-oxoglutarate + L-tyrosine zwitterion ⇌ 3-(4-hydroxyphenyl)pyruvate + L-glutamate | intracellular | 2.6.1.1, 2.6.1.5, 2.6.1.57, 2.6.1.9 | - | -